AGORA2 Enterococcus faecalis B56765: Exchange/demand reaction
Organism: Enterococcus faecalis B56765
180 reactions and 127 genes.

1. Demand for ATP, Cytosolic
   ATP + H2O => ADP + H+ + phosphate  (cytosol)

2. DNA replication
   => DNA replication  (cytosol)
   Genes: Q97_RS04895 and Q97_RS04990 and Q97_RS15075 and Q97_RS19345 and Q97_RS10410 and (Q97_RS0103525 or Q97_RS19360 or Q97_RS13950 or Q97_RS04580 or Q97_RS20905 or Q97_RS21205) and (Q97_RS21130 or Q97_RS11735 or Q97_RS15810 or Q97_RS08020) and Q97_RS06770 and Q97_RS10470 and Q97_RS10075 and (Q97_RS15080 or Q97_RS20590) and Q97_RS09920 and Q97_RS19325 and unknown gene and Q97_RS17830 and Q97_RS16915 and Q97_RS19330 and Q97_RS10080 and Q97_RS17725 and Q97_RS19350 and Q97_RS10550 and Q97_RS10465 and unknown gene

3. Protein biosynthesis
   => Protein biosynthesis  (cytosol)
   Genes: (Q97_RS09490 or Q97_RS14640) and Q97_RS19525 and Q97_RS20090 and Q97_RS20100 and Q97_RS17770 and Q97_RS19320 and Q97_RS20220 and Q97_RS20125 and Q97_RS20210 and Q97_RS17295 and Q97_RS05205 and Q97_RS15965 and Q97_RS20160 and (Q97_RS20150 or Q97_RS14410 or Q97_RS17365) and (Q97_RS19035 or Q97_RS19760) and Q97_RS08855 and Q97_RS20095 and Q97_RS20200 and Q97_RS20180 and Q97_RS17970 and Q97_RS09700 and Q97_RS06915 and Q97_RS20055 and Q97_RS20170 and Q97_RS16715 and Q97_RS20085 and Q97_RS20175 and Q97_RS06960 and Q97_RS05210 and Q97_RS20145 and Q97_RS16225 and Q97_RS06785 and Q97_RS15445 and unknown gene and Q97_RS20110 and Q97_RS20080 and Q97_RS06990 and Q97_RS08520 and Q97_RS19375 and Q97_RS06955 and Q97_RS18500 and Q97_RS20105 and Q97_RS20050 and Q97_RS19355 and Q97_RS20155 and Q97_RS20205 and Q97_RS12520 and Q97_RS20355 and Q97_RS15090 and Q97_RS16035 and Q97_RS12515 and Q97_RS07115 and Q97_RS20140 and Q97_RS05215 and Q97_RS20135 and Q97_RS15095 and (Q97_RS04495 or Q97_RS17360 or Q97_RS05145 or Q97_RS14425) and Q97_RS17735 and Q97_RS19365 and Q97_RS20120 and Q97_RS17290 and Q97_RS20165 and Q97_RS15100 and Q97_RS19535 and Q97_RS17945 and Q97_RS11275 and Q97_RS15960 and Q97_RS04485 and Q97_RS20130 and Q97_RS08525 and (Q97_RS07555 or Q97_RS05635) and Q97_RS16235 and (Q97_RS14195 or Q97_RS16935 or Q97_RS14415) and Q97_RS06645 and Q97_RS20380 and Q97_RS12245 and Q97_RS20115

4. RNA transcription
   => RNA transcription  (cytosol)
   Genes: unknown gene and Q97_RS12135 and Q97_RS08850 and Q97_RS19315 and Q97_RS11780 and unknown gene and Q97_RS17825 and Q97_RS17265 and Q97_RS20215 and Q97_RS10375 and Q97_RS10545 and Q97_RS17260 and Q97_RS12140

Boundary reactions, cytosol, leaves the system: 2-(Hydroxymethyl)phenol; 4-Hydroxy-benzyl alcohol; 5-deoxyribose; 5-Methylthio-D-ribose; glycolaldehyde; Hydroquinone; Sodium; teichuronic acid (GlcA + GalNac, 45 repeating unit).

Boundary reactions, cytosol, both ways: 4,5-dihydroxy-2,3-pentanedione; Produced biomass; Peptidoglycan polymer (n-1 subunits).

Boundary reactions, extracellular space, both ways: 1,5-Diaminopentane; 2-Oxobutanoate; L-dopa; 4-Aminobenzoate; 4-Amino-5-hydroxymethyl-2-methylpyrimidine; 5-Fluorouracil; 5-Methyltetrahydrofolate; 7-Aminoclonazepam; Acetate; Acetaldehyde; N-acetyl-D-glucosamine; (R)-Acetoin; Adenine; Adenosine; Adenosylcobalamin; L-alanine; L-alanyl-L-aspartate; L-alanyl-L-glutamine; L-alanyl-L-glutamate; L-alanylglycine; L-alanyl-L-histidine; L-alanyl-L-leucine; L-alanyl-L-threonine; Allantoin; 7-Amino Nitrozepam; L-arabinose; Arbutin; L-arginine; Arsenobetaine; L-asparagine; L-aspartate; Biotin; calcium(2+); Cob(I)alamin; Cob(II)alamin; Cadmium; cellobiose; L-cysteinylglycine; Chloramphenicol; Choline; Choline sulfate; Citrate; Chloride; Carbon dioxide; Co2+; L-Carnitine; cytosine; crotonobetaine; Cu2+; L-cysteine; Clonazepam; Gemcitabine; 2,2-Difluorodeoxyuridine; Dopamine; 2-deoxy-D-ribose; Ethanolamine; Ethanol; 5-Fluorocytosine; Fe2+; Fe3+; Ferrichrome; Folate; Formate; D-Fructose; D-Galactose; galactitol; D-Glucosamine; gamma-butyrobetaine; D-glucose; D-gluconate; L-glutamine; L-glutamate; Glycine; Glycyl-L-asparagine; Glycyl-L-aspartate; glycine betaine; Glycerol; Gly-Cys; Glycyl-L-glutamine; Glycyl-L-glutamate; Glycylleucine; Glycyl-L-methionine; Glycylphenylalanine; Glycylproline; Glycyl-L-tyrosine; Guanine; proton; Water; Hydrogen sulfide; Hg2+; L-histidine; Hypoxanthine; L-isoleucine; potassium; Kestose (2 fru, 1 glc inulin-type fructo-oligosaccharide); Kestopentaose (4 fru, 1 glc inulin-type fructo-oligosaccharide); Kestotetraose (3 fru, 1 glc inulin-type fructo-oligosaccharide); L-lactate; Lactulose; Lactose; L-leucine; L-lysine; L-malate; Maltose; Maltohexaose; maltotriose; D-Mannose; D-Methionine; L-methionine; L-methionyl-L-alanine; L-methionine-R-sulfoxide; L-Methionine Sulfoxide; magnesium; Mn2+; D-Mannitol; Menaquinone 7; Menaquinone 8; Sodium; Nicotinate; Nitrosochloramphenicol; Ammonium; NMN; Nitrite; Nitrate; Nitrazepam, Benzalin, Neozepam; O2; Ornithine; Lead; L-phenylalanine; Protoheme; hydrogenphosphate; (R)-Pantothenate; Diphosphate; L-proline; Putrescine; Pyridoxamine; Pyridoxal; Pyridoxine; Pyruvate; Ubiquinone-8; R406; R788 (Fostamatinib); D-ribose; Riboflavin; Salicin; D-glucitol; L-serine; sulfate; Spermidine; Succinate.

Boundary reactions, extracellular space, both ways: Sucrose; 5,6,7,8-Tetrahydrofolate; Thiamin; L-threonine; trimethylamine; Trimethylamine N-oxide; Trehalose; L-tryptophan; Tyramine; L-tyrosine; uracil; Urea; L-valine; Xanthine; Zinc.